output_orthofinder_from_HS (PaulineGHG/aucomana): 5-methoxybenzimidazolyl adenosylcobamide biosynthesis from adenosylcobinamide-GDP
Organism: an organism or community that the file does not name
3 reactions and 3 genes.

1. nicotinate-nucleotide--dimethylbenzimidazole phosphoribosyltransferase (RXN-19300)
   β-nicotinate D-ribonucleotide + 5-methoxybenzimidazole -> 5-methoxybenzimidazole ribotide phosphate + nicotinate + H+  (cytosol)
   Genes: EC042_2229

2. cobalamin 5'-phosphate synthase (RXN-19304)
   adenosylcobinamide-GDP + 5-methoxybenzimidazole ribotide phosphate -> Coα-[α-(5-methoxybenzimidazolyl)]-Coβ-adenosylcobamide 5'-phosphate + GMP + H+  (cytosol)
   Genes: EC042_2230

3. alpha-ribazole phosphatase (RXN-19323)
   Coα-[α-(5-methoxybenzimidazolyl)]-Coβ-adenosylcobamide 5'-phosphate + H2O -> Coα-[α-(5-methoxybenzimidazolyl)]-Coβ-adenosylcobamide + phosphate  (cytosol)
   Genes: EC042_0673

Genes: EC042_2229, EC042_2230, EC042_0673